A KEGG organism pathway
Organism: Francisella tularensis subsp. tularensis SCHU S4 NR-28534 (Prokaryotes > Bacteria > other Gammaproteobacteria > Francisella)
Genes are placed on KEGG's reference pathway by orthology. The organism may not use every step.

## Reactions
* L-Alanine <=> D-Alanine (R00401, EC 5.1.1.1). Catalysed by alanine racemase: alr (RO31_0655).
* D-Alanine => D-Alanyl-D-alanine. ATP + 2 D-Alanine <=> ADP + Orthophosphate + D-Alanyl-D-alanine (R01150, EC 6.3.2.4). Catalysed by D-alanine-D-alanine ligase: RO31_0212.
* D-Glutamine => D-Glutamate. D-Glutamine + H2O <=> D-Glutamate + Ammonia (R01579, EC 3.5.1.2). Catalysed by glutaminase: glsA (RO31_0222).
* D-Glutamate => UDP-N-acetylmuramoyl-L-alanyl-D-glutamate. ATP + UDP-N-acetylmuramoyl-L-alanine + D-Glutamate <=> ADP + Orthophosphate + UDP-N-acetylmuramoyl-L-alanyl-D-glutamate (R02783, EC 6.3.2.9). Catalysed by UDP-N-acetylmuramoylalanine--D-glutamate ligase: murD (RO31_0511).
* N-Acetyl-D-glutamate <=> N-Acetyl-L-glutamate (R13097, EC 5.1.1.25). Catalysed by L-Ala-D/L-Glu epimerase / N-acetyl-D-glutamate racemase: RO31_0839.
* L-Glutamate <=> D-Glutamate (R00260, EC 5.1.1.3). Catalysed by glutamate racemase: murI (RO31_1399).
* meso-2,6-Diaminoheptanedioate => L-Lysine. meso-2,6-Diaminoheptanedioate <=> L-Lysine + CO2 (R00451, EC 4.1.1.20). Catalysed by diaminopimelate decarboxylase: RO31_1785.

The pathway described above: D-Amino acid metabolism - Francisella tularensis subsp. tularensis SCHU S4 NR-28534
KEGG pathway ftq00470
Class: Metabolism > Metabolism of other amino acids
